A KEGG organism pathway
Organism: Burkholderia thailandensis MSMB121 (Prokaryotes > Bacteria > Betaproteobacteria > Burkholderia) (part 9 of 10)
Genes are placed on KEGG's reference pathway by orthology. The organism may not use every step.

[Further reactions]
* D-Arginine <=> 5-Guanidino-2-oxopentanoate. D-Arginine + 2-Oxo acid <=> 5-Guanidino-2-oxopentanoate + D-Amino acid (R02924, EC 2.6.1.21). Catalysed by D-alanine transaminase: BTI_3325.
* Indole <=> L-Tryptophan. L-Serine + Indole <=> L-Tryptophan + H2O (R00674, EC 4.2.1.20). Catalysed by tryptophan synthase alpha chain: trpA; tryptophan synthase beta chain: trpB.
* 3-Dehydroshikimate <=> Shikimate. Shikimate + NAD+ <=> 3-Dehydroshikimate + NADH + H+ (R06847, EC 1.1.1.24). Catalysed by quinate/shikimate dehydrogenase (NAD+): BTI_4389.
* Pyridoxal phosphate <=> Pyridoxamine phosphate. Pyridoxamine phosphate + H2O + Oxygen <=> Pyridoxal phosphate + Ammonia + Hydrogen peroxide (R00277, EC 1.4.3.5). Catalysed by pyridoxamine 5'-phosphate oxidase: pdxH.
* Pyridoxamine phosphate <=> Pyridoxamine. ATP + Pyridoxamine <=> ADP + Pyridoxamine phosphate (R02493, EC 2.7.1.35). Catalysed by pyridoxine kinase: BTI_1231.
* D-Gluconic acid <=> D-Glucono-1,5-lactone. D-Glucono-1,5-lactone + H2O <=> D-Gluconic acid (R01519, EC 3.1.1.17). Catalysed by gluconolactonase: BTI_4717.
* D-Glucono-1,5-lactone <=> D-Glucose. D-Glucose + Quinone <=> D-Glucono-1,5-lactone + Hydroquinone (R00305, EC 1.1.5.9). Catalysed by glucose dehydrogenase: BTI_5797.
* D-Gluconic acid <=> 6-Phospho-D-gluconate. ATP + D-Gluconic acid <=> ADP + 6-Phospho-D-gluconate (R01737, EC 2.7.1.12). Catalysed by gluconokinase: BTI_680.
* O-Phospho-L-serine <=> L-Cysteine. O-Phospho-L-serine + Hydrogen sulfide <=> L-Cysteine + Orthophosphate (R07274, EC 2.5.1.47). Catalysed by cysteine synthase: BTI_5245, BTI_5861.
* Thiamine <=> 5-(2-Hydroxyethyl)-4-methylthiazole. Thiamine + Pyridine <=> Heteropyrithiamine + 5-(2-Hydroxyethyl)-4-methylthiazole (R02863, EC 2.5.1.2). Catalysed by thiamine pyridinylase: BTI_3614.
* Thymine <=> Thymidine. Thymidine + Orthophosphate <=> Thymine + 2-Deoxy-D-ribose 1-phosphate (R01570, EC 2.4.2.4). Catalysed by thymidine phosphorylase: deoA (BTI_5033).
* dTTP <=> dTMP. dTTP + H2O <=> dTMP + Diphosphate (R11323, EC 3.6.1.-). Catalysed by nucleoside triphosphate pyrophosphatase: maf.
* Thymidine <=> dTMP. dTMP + H2O <=> Thymidine + Orthophosphate (R01569, EC 3.1.3.5, 3.1.3.89). Catalysed by 5'/3'-nucleotidase: surE; 5'-nucleotidase: BTI_1586.
* 7,8-Diaminononanoate <=> 8-Amino-7-(carboxyamino)nonanoate. 7,8-Diaminononanoate + CO2 <=> 8-Amino-7-(carboxyamino)nonanoate (R12933, EC 6.3.3.3). Catalysed by dethiobiotin synthetase: bioD.
* Pimeloyl-CoA <=> 6-Carboxyhex-2-enoyl-CoA. Pimeloyl-CoA + NAD+ <=> 6-Carboxyhex-2-enoyl-CoA + NADH + H+ (R05311, EC 1.3.1.62). Catalysed by pimeloyl-CoA dehydrogenase large subunit: BTI_2619; pimeloyl-CoA dehydrogenase small subunit: BTI_2618, BTI_3312.
* 3-Hydroxypimeloyl-CoA <=> 3-Oxopimeloyl-CoA. 3-Hydroxypimeloyl-CoA + NAD+ <=> 3-Oxopimeloyl-CoA + NADH + H+ (R05305, EC 1.1.1.35). Catalysed by 3-hydroxyacyl-CoA dehydrogenase / enoyl-CoA hydratase / 3-hydroxybutyryl-CoA epimerase: BTI_64; 3-hydroxyacyl-CoA dehydrogenase: BTI_1633, BTI_3139, BTI_3314.
* 3-Oxopimeloyl-CoA <=> Glutaryl-CoA. 3-Oxopimeloyl-CoA + CoA <=> Glutaryl-CoA + Acetyl-CoA (R05586, EC 2.3.1.16). Catalysed by acetyl-CoA acyltransferase: BTI_1635, BTI_3138.
* Biotin <=> Biotinyl-5'-AMP. ATP + Biotin <=> Diphosphate + Biotinyl-5'-AMP (R01074, EC 6.3.4.15). Catalysed by BirA family transcriptional regulator, biotin operon repressor / biotin---[acetyl-CoA-carboxylase] ligase: BTI_3336.
* Biotinyl-5'-AMP <=> Holo-[carboxylase]. Biotinyl-5'-AMP + Apo-[carboxylase] <=> AMP + Holo-[carboxylase] (R05145, EC 6.3.4.15). Catalysed by BirA family transcriptional regulator, biotin operon repressor / biotin---[acetyl-CoA-carboxylase] ligase: BTI_3336.
* (S)-Allantoin <=> (R)(-)-Allantoin (R03925, EC 5.1.99.3). Catalysed by allantoin racemase: BTI_1516.
* (S)-Ureidoglycolate <=> Urea. (S)-Ureidoglycolate <=> Glyoxylate + Urea (R00776, EC 4.3.2.3). Catalysed by ureidoglycolate lyase: BTI_1520, BTI_664; ureidoglycolate lyase: BTI_4543.
* Urea <=> HCO3-. Urea + 2 H2O <=> HCO3- + 2 Ammonia (R13420, EC 3.5.1.5). Catalysed by urease subunit alpha: ureC (BTI_947); urease subunit beta: ureB (BTI_948); urease subunit gamma: ureA (BTI_949).
* HCO3- <=> CO2. HCO3- + H+ <=> CO2 + H2O (R10092, EC 4.2.1.1). Catalysed by carbonic anhydrase: BTI_2645, BTI_3360, cynT (BTI_659); carbonic anhydrase: BTI_1371.
* Starch <=> alpha-D-Glucose. Starch + H2O <=> D-Glucose + Starch (R01790, EC 3.2.1.3). Catalysed by glucoamylase: ga1.
* 7,8-Dihydrobiopterin <=> Biopterin. 7,8-Dihydrobiopterin + NADP+ <=> Biopterin + NADPH + H+ (R12644, EC 1.5.1.33). Catalysed by pteridine reductase: BTI_4713.
* Tetrahydrobiopterin <=> Biopterin. Tetrahydrobiopterin + 2 NADP+ <=> Biopterin + 2 NADPH + 2 H+ (R01812, EC 1.5.1.33). Catalysed by pteridine reductase: BTI_4713.
* Tetrahydrobiopterin <=> 4a-Hydroxytetrahydrobiopterin. L-Phenylalanine + Tetrahydrobiopterin + Oxygen <=> L-Tyrosine + 4a-Hydroxytetrahydrobiopterin (R07211, EC 1.14.16.1). Catalysed by phenylalanine-4-hydroxylase: phhA.
* 4a-Hydroxytetrahydrobiopterin <=> Dihydrobiopterin. 4a-Hydroxytetrahydrobiopterin <=> Dihydrobiopterin + H2O (R04734, EC 4.2.1.96). Catalysed by 4a-hydroxytetrahydrobiopterin dehydratase: pcbD1 (BTI_134).
* Tetrahydrobiopterin <=> 7,8-Dihydrobiopterin. Tetrahydrobiopterin + NADP+ <=> 7,8-Dihydrobiopterin + NADPH + H+ (R11765, EC 1.5.1.3, 1.5.1.33). Catalysed by dihydrofolate reductase: BTI_1147; pteridine reductase: BTI_4713.
* O-Acetyl-L-serine <=> S-Sulfo-L-cysteine. O-Acetyl-L-serine + Thiosulfate <=> S-Sulfo-L-cysteine + Acetate (R03132, EC 2.5.1.144). Catalysed by S-sulfo-L-cysteine synthase (O-acetyl-L-serine-dependent): cysM (BTI_1118).
* Naringenin <=> Naringenin 7-O-beta-D-glucoside. Naringenin 7-O-beta-D-glucoside + H2O <=> Naringenin + beta-D-Glucose (R13081, EC 3.2.1.21). Catalysed by beta-glucosidase: BTI_2809, BTI_4130.
* (S)-4-Hydroxymandelonitrile <=> Dhurrin. Dhurrin + H2O <=> (S)-4-Hydroxymandelonitrile + beta-D-Glucose (R10035, EC 3.2.1.21). Catalysed by beta-glucosidase: BTI_2809, BTI_4130.
* Sphinganine 1-phosphate <=> Ethanolamine phosphate. Sphinganine 1-phosphate <=> Ethanolamine phosphate + Hexadecanal (R02464, EC 4.1.2.27). Catalysed by sphinganine-1-phosphate aldolase: BTI_4975.
* Reduced FMN <=> FMN. Reduced FMN + NADP+ <=> FMN + NADPH + H+ (R05706, EC 1.5.1.38). Catalysed by FMN reductase: BTI_3921.
* Reduced FMN <=> Dimethylbenzimidazole. Reduced FMN + Oxygen <=> Dimethylbenzimidazole + D-Erythrose 4-phosphate + H2O (R09083, EC 1.13.11.79). Catalysed by 5,6-dimethylbenzimidazole synthase: bluB (BTI_869).
* Reduced FMN <=> Prenylated FMNH2. Dimethylallyl phosphate + Reduced FMN <=> Prenylated FMNH2 + Orthophosphate (R11225, EC 2.5.1.129). Catalysed by flavin prenyltransferase: BTI_522.
* 2-Hydroxyhepta-2,4-dienedioate <=> 2,4-Dihydroxyhept-2-enedioate. 2-Hydroxyhepta-2,4-dienedioate + H2O <=> 2,4-Dihydroxyhept-2-enedioate (R06897, EC 4.2.1.-). Catalysed by 2-oxo-hept-3-ene-1,7-dioate hydratase: hpaH (BTI_5506).
* 2-Oxohept-3-enedioate <=> 2,4-Dihydroxyhept-2-enedioate. 2-Oxohept-3-enedioate + H2O <=> 2,4-Dihydroxyhept-2-enedioate (R04132, EC 4.2.1.-). Catalysed by 2-oxo-hept-3-ene-1,7-dioate hydratase: hpaH.
* L-Ribulose 5-phosphate <=> L-Ribulose. ATP + L-Ribulose <=> ADP + L-Ribulose 5-phosphate (R02439, EC 2.7.1.16). Catalysed by ribulokinase: BTI_2072.
* Formaldehyde <=> Formate. Formaldehyde + NAD+ + H2O <=> Formate + NADH + H+ (R00604, EC 1.2.1.46). Catalysed by glutathione-independent formaldehyde dehydrogenase: fdhA (BTI_5374).
* S-(Hydroxymethyl)glutathione <=> S-Formylglutathione. S-(Hydroxymethyl)glutathione + NAD+ <=> S-Formylglutathione + NADH + H+ (R06983, EC 1.1.1.284). Catalysed by S-(hydroxymethyl)glutathione dehydrogenase / alcohol dehydrogenase: BTI_3001.
* S-Formylglutathione <=> Formate. S-Formylglutathione + H2O <=> Formate + Glutathione (R00527, EC 3.1.2.12). Catalysed by S-formylglutathione hydrolase: fghA (BTI_3000).
* D-Galacturonate <=> D-Galactaro-1,5-lactone. D-Galacturonate + NAD+ <=> D-Galactaro-1,5-lactone + NADH + H+ (R10841, EC 1.1.1.203). Catalysed by uronate dehydrogenase: BTI_3529.
* Molybdoenzyme molybdenum cofactor <=> Guanylyl molybdenum cofactor. Molybdoenzyme molybdenum cofactor + GTP <=> Guanylyl molybdenum cofactor + Diphosphate (R11581, EC 2.7.7.77). Catalysed by molybdenum cofactor guanylyltransferase: mobA (BTI_1176).
* Molybdoenzyme molybdenum cofactor <=> Cytidylyl molybdenum cofactor. Molybdoenzyme molybdenum cofactor + CTP <=> Cytidylyl molybdenum cofactor + Diphosphate (R11582, EC 2.7.7.76). Catalysed by molybdenum cofactor cytidylyltransferase: BTI_3689.
* Dopamine <=> 3-Methoxytyramine. S-Adenosyl-L-methionine + Dopamine <=> S-Adenosyl-L-homocysteine + 3-Methoxytyramine (R04301, EC 2.1.1.6). Catalysed by catechol O-methyltransferase: BTI_3788.
* Homovanillate <=> 3,4-Dihydroxyphenylacetate. S-Adenosyl-L-methionine + 3,4-Dihydroxyphenylacetate <=> S-Adenosyl-L-homocysteine + Homovanillate (R03304, EC 2.1.1.6). Catalysed by catechol O-methyltransferase: BTI_3788.
* 5-Oxoproline <=> L-Glutamate. ATP + 5-Oxoproline + 2 H2O <=> ADP + Orthophosphate + L-Glutamate (R00251, EC 3.5.2.9). Catalysed by 5-oxoprolinase (ATP-hydrolysing) subunit A: BTI_3485, BTI_4597; 5-oxoprolinase (ATP-hydrolysing) subunit B: BTI_3483; 5-oxoprolinase (ATP-hydrolysing) subunit C: BTI_3484.
* Propanoate <=> Propanoyl-CoA. ATP + Propanoate + CoA <=> AMP + Diphosphate + Propanoyl-CoA (R00925, EC 6.2.1.1). Catalysed by acetyl-CoA synthetase: BTI_2454, acs, BTI_5431.
* Propanoate <=> Propanoyl phosphate. ATP + Propanoate <=> ADP + Propanoyl phosphate (R01353, EC 2.7.2.1). Catalysed by acetate kinase: ackA.
* D-Tagatose 6-phosphate <=> D-Tagatose 1,6-bisphosphate. D-Tagatose 6-phosphate + ATP <=> D-Tagatose 1,6-bisphosphate + ADP (R03236, EC 2.7.1.11). Catalysed by 6-phosphofructokinase 2: BTI_5036.
* D-Tagatose 1,6-bisphosphate <=> D-Glyceraldehyde 3-phosphate. D-Tagatose 1,6-bisphosphate <=> Glycerone phosphate + D-Glyceraldehyde 3-phosphate (R01069, EC 4.1.2.40). Catalysed by D-tagatose-1,6-bisphosphate aldolase subunit GatZ/KbaZ: BTI_2993.
* D-Tagatose 6-phosphate <=> D-Tagatose 1,6-bisphosphate. CTP + D-Tagatose 6-phosphate <=> CDP + D-Tagatose 1,6-bisphosphate (R03237, EC 2.7.1.11). Catalysed by 6-phosphofructokinase 2: BTI_5036.
* D-Tagatose 6-phosphate <=> D-Tagatose 1,6-bisphosphate. UTP + D-Tagatose 6-phosphate <=> UDP + D-Tagatose 1,6-bisphosphate (R03238, EC 2.7.1.11). Catalysed by 6-phosphofructokinase 2: BTI_5036.
* D-Tagatose 6-phosphate <=> D-Tagatose 1,6-bisphosphate. ITP + D-Tagatose 6-phosphate <=> IDP + D-Tagatose 1,6-bisphosphate (R03239, EC 2.7.1.11). Catalysed by 6-phosphofructokinase 2: BTI_5036.
* myo-Inositol 4-phosphate <=> myo-Inositol. myo-Inositol 4-phosphate + H2O <=> myo-Inositol + Orthophosphate (R01186, EC 3.1.3.25). Catalysed by myo-inositol-1(or 4)-monophosphatase: BTI_1388.
* Glycerone <=> Glycerone phosphate. Phosphoenolpyruvate + Glycerone <=> Pyruvate + Glycerone phosphate (R01012, EC 2.7.1.121). Catalysed by phosphoenolpyruvate---glycerone phosphotransferase subunit DhaK: BTI_4465; phosphoenolpyruvate---glycerone phosphotransferase subunit DhaL: dhaL (BTI_4464).
* N-Carbamoylputrescine <=> Putrescine. N-Carbamoylputrescine + H2O <=> Putrescine + CO2 + Ammonia (R01152, EC 3.5.1.53). Catalysed by N-carbamoylputrescine amidase: aguB (BTI_10).
* 4-Aminobutyraldehyde <=> 4-Aminobutanoate. 4-Aminobutyraldehyde + NADP+ + H2O <=> 4-Aminobutanoate + NADPH + H+ (R01986, EC 1.2.1.3). Catalysed by aldehyde dehydrogenase (NAD+): BTI_1765, BTI_2813.
* 4-Aminobutyraldehyde <=> 4-Aminobutanoate. 4-Aminobutyraldehyde + NAD+ + H2O <=> 4-Aminobutanoate + NADH + H+ (R02549, EC 1.2.1.19, 1.2.1.3). Catalysed by aldehyde dehydrogenase (NAD+): BTI_1765, BTI_2813; aminobutyraldehyde dehydrogenase: prr.
* Putrescine <=> N-Acetylputrescine. Acetyl-CoA + Putrescine <=> CoA + N-Acetylputrescine (R01154, EC 2.3.1.57). Catalysed by diamine N-acetyltransferase: speG (BTI_22).
* Putrescine <=> 4-Aminobutyraldehyde. Putrescine + Pyruvate <=> 4-Aminobutyraldehyde + L-Alanine (R08714, EC 2.6.1.113). Catalysed by putrescine---pyruvate transaminase: BTI_1299, BTI_4313.
* Carboxyspermidine <=> Spermidine. Carboxyspermidine <=> Spermidine + CO2 (R09081, EC 4.1.1.96). Catalysed by carboxynorspermidine decarboxylase: BTI_3942.
* 5-Hydroxy-N-formylkynurenine <=> 5-Hydroxykynurenine. 5-Hydroxy-N-formylkynurenine + H2O <=> 5-Hydroxykynurenine + Formate (R04911, EC 3.5.1.9). Catalysed by arylformamidase: kynB.
* L-Adrenaline <=> L-Metanephrine. S-Adenosyl-L-methionine + L-Adrenaline <=> S-Adenosyl-L-homocysteine + L-Metanephrine (R02920, EC 2.1.1.6). Catalysed by catechol O-methyltransferase: BTI_3788.
* 3,4-Dihydroxymandelaldehyde <=> 3,4-Dihydroxyphenylethyleneglycol. 3,4-Dihydroxyphenylethyleneglycol + NAD+ <=> 3,4-Dihydroxymandelaldehyde + NADH + H+ (R04880, EC 1.1.1.1). Catalysed by S-(hydroxymethyl)glutathione dehydrogenase / alcohol dehydrogenase: BTI_3001; alcohol dehydrogenase, propanol-preferring: BTI_5049, BTI_5072.
* 3,4-Dihydroxyphenylethyleneglycol <=> 3-Methoxy-4-hydroxyphenylethyleneglycol. S-Adenosyl-L-methionine + 3,4-Dihydroxyphenylethyleneglycol <=> S-Adenosyl-L-homocysteine + 3-Methoxy-4-hydroxyphenylethyleneglycol (R04881, EC 2.1.1.6). Catalysed by catechol O-methyltransferase: BTI_3788.
* 3,4-Dihydroxymandelate <=> 3-Methoxy-4-hydroxymandelate. S-Adenosyl-L-methionine + 3,4-Dihydroxymandelate <=> S-Adenosyl-L-homocysteine + 3-Methoxy-4-hydroxymandelate (R04887, EC 2.1.1.6). Catalysed by catechol O-methyltransferase: BTI_3788.
* L-Noradrenaline <=> L-Normetanephrine. S-Adenosyl-L-methionine + L-Noradrenaline <=> S-Adenosyl-L-homocysteine + L-Normetanephrine (R02534, EC 2.1.1.6). Catalysed by catechol O-methyltransferase: BTI_3788.
* Creatinine <=> N-Methylhydantoin. Creatinine + H2O <=> N-Methylhydantoin + Ammonia (R02922, EC 3.5.4.21). Catalysed by cytosine/creatinine deaminase: BTI_5579.
* L-Glutamate 5-semialdehyde <=> L-Glutamate. L-Glutamate 5-semialdehyde + NAD+ + H2O <=> L-Glutamate + NADH + H+ (R00245, EC 1.2.1.88). Catalysed by RHH-type transcriptional regulator, proline utilization regulon repressor / proline dehydrogenase / delta 1-pyrroline-5-carboxylate dehydrogenase: BTI_172.
* Galactitol <=> D-Tagatose. Galactitol + NAD+ <=> D-Tagatose + NADH + H+ (R02928, EC 1.1.1.16). Catalysed by galactitol 2-dehydrogenase / sorbitol dehydrogenase: polS (BTI_2995).
* sn-Glycerol 3-phosphate <=> Glycerone phosphate. sn-Glycerol 3-phosphate + NAD+ <=> Glycerone phosphate + NADH + H+ (R00842, EC 1.1.1.94). Catalysed by glycerol-3-phosphate dehydrogenase (NAD(P)+): BTI_3286.
* sn-Glycerol 3-phosphate <=> Glycerone phosphate. sn-Glycerol 3-phosphate + NADP+ <=> Glycerone phosphate + NADPH + H+ (R00844, EC 1.1.1.94). Catalysed by glycerol-3-phosphate dehydrogenase (NAD(P)+): BTI_3286.
* sn-Glycerol 3-phosphate <=> Glycerol. ATP + Glycerol <=> ADP + sn-Glycerol 3-phosphate (R00847, EC 2.7.1.30). Catalysed by glycerol kinase: glpK (BTI_3101).
* sn-Glycerol 3-phosphate <=> Glycerone phosphate. sn-Glycerol 3-phosphate + FAD <=> Glycerone phosphate + FADH2 (R00848, EC 1.1.5.3). Catalysed by glycerol-3-phosphate dehydrogenase: BTI_3100.
* sn-Glycerol 3-phosphate <=> 1-Acyl-sn-glycerol 3-phosphate. Acyl phosphate + sn-Glycerol 3-phosphate <=> 1-Acyl-sn-glycerol 3-phosphate + Orthophosphate (R12241, EC 2.3.1.275). Catalysed by acyl phosphate:glycerol-3-phosphate acyltransferase: plsY (BTI_2955).
* 1,2-Diacyl-sn-glycerol <=> Phosphatidate. ATP + 1,2-Diacyl-sn-glycerol <=> ADP + Phosphatidate (R02240, EC 2.7.1.107). Catalysed by diacylglycerol kinase (ATP): BTI_2659.
* N-Acetyl-D-glucosamine 6-phosphate <=> D-Glucosamine 6-phosphate. N-Acetyl-D-glucosamine 6-phosphate + H2O <=> D-Glucosamine 6-phosphate + Acetate (R02059, EC 3.5.1.25). Catalysed by N-acetylglucosamine-6-phosphate deacetylase: nagA (BTI_3253).
* 1-Aminocyclopropane-1-carboxylate <=> 2-Oxobutanoate. 1-Aminocyclopropane-1-carboxylate + H2O <=> 2-Oxobutanoate + Ammonia (R00997, EC 3.5.99.7). Catalysed by 1-aminocyclopropane-1-carboxylate deaminase: BTI_3827.
* Globotriaosylceramide <=> Globoside. H2O + Globoside <=> N-Acetyl-D-galactosamine + Globotriaosylceramide (R05963, EC 3.2.1.52). Catalysed by hexosaminidase: chb.
* GM3 <=> GM2. GM2 + H2O <=> GM3 + N-Acetyl-D-galactosamine (R06004, EC 3.2.1.52). Catalysed by hexosaminidase: chb.
* 4-Deoxy-L-threo-hex-4-enopyranuronate <=> 5-Dehydro-4-deoxy-D-glucuronate (R13196, EC 4.2.99.25). Catalysed by unsaturated pyranuronate lyase: BTI_5187.
* Ethanolamine <=> Acetaldehyde. Ethanolamine <=> Acetaldehyde + Ammonia (R00749, EC 4.3.1.7). Catalysed by ethanolamine ammonia-lyase large subunit: BTI_190; ethanolamine ammonia-lyase small subunit: BTI_191.
* CDP-diacylglycerol <=> Phosphatidylglycerophosphate. CDP-diacylglycerol + sn-Glycerol 3-phosphate <=> CMP + Phosphatidylglycerophosphate (R01801, EC 2.7.8.5). Catalysed by CDP-diacylglycerol---glycerol-3-phosphate 3-phosphatidyltransferase: pgsA (BTI_1211).
* Phosphatidylglycerophosphate <=> Phosphatidylglycerol. Phosphatidylglycerophosphate + H2O <=> Phosphatidylglycerol + Orthophosphate (R02029, EC 3.1.3.27). Catalysed by phosphatidylglycerophosphatase A: BTI_647.
* Cardiolipin <=> Phosphatidylglycerol. 2 Phosphatidylglycerol <=> Cardiolipin + Glycerol (R07390, EC 2.7.8.-). Catalysed by cardiolipin synthase A/B: cls (BTI_1457), BTI_3142.
* Cardiolipin <=> Phosphatidylglycerol. Phosphatidylglycerol + Phosphatidylethanolamine <=> Cardiolipin + Ethanolamine (R11062, EC 2.7.8.-). Catalysed by cardiolipin synthase C: BTI_5107.
* D-Glucose 6-phosphate <=> D-Glucose. ATP + D-Glucose <=> ADP + D-Glucose 6-phosphate (R00299, EC 2.7.1.2). Catalysed by glucokinase: glk.
* D-Glucose 6-phosphate <=> D-Fructose 6-phosphate (R00771, EC 5.3.1.9). Catalysed by glucose-6-phosphate isomerase: BTI_1623.
* D-Glucose 6-phosphate <=> 1D-myo-Inositol 3-phosphate (R07324, EC 5.5.1.4). Catalysed by myo-inositol-1-phosphate synthase: ino1 (BTI_4937).
* D-Ornithine <=> 5-Amino-2-oxopentanoic acid. D-Ornithine + 2-Oxo acid <=> 5-Amino-2-oxopentanoic acid + D-Amino acid (R02459, EC 2.6.1.21). Catalysed by D-alanine transaminase: BTI_3325.
* Lactosylceramide sulfate <=> Gangliotriaosylceramide-II3 sulfate. Gangliotriaosylceramide-II3 sulfate + H2O <=> Lactosylceramide sulfate + N-Acetyl-D-galactosamine (R12963, EC 3.2.1.52). Catalysed by hexosaminidase: chb.
* Glutathione <=> Cys-Gly. Glutathione + H2O <=> Cys-Gly + L-Glutamate (R00494, EC 3.4.19.13). Catalysed by gamma-glutamyltranspeptidase / glutathione hydrolase: BTI_3096, ggt (BTI_3317), ggt (BTI_3775).
* Cys-Gly <=> Glycine + L-Cysteine. Cys-Gly + H2O <=> L-Cysteine + Glycine (R00899, EC 3.4.11.1, 3.4.11.2). Catalysed by leucyl aminopeptidase: BTI_2862; aminopeptidase N: pepN (BTI_1065), BTI_509.
* Glutathione <=> (5-L-Glutamyl)-L-amino acid. Glutathione + L-Amino acid <=> Cys-Gly + (5-L-Glutamyl)-L-amino acid (R01262, EC 2.3.2.2). Catalysed by gamma-glutamyltranspeptidase / glutathione hydrolase: BTI_3096, ggt.
* Glutathione <=> R-S-Glutathione. RX + Glutathione <=> Halide + R-S-Glutathione (R03522, EC 2.5.1.18). Catalysed by glutathione S-transferase: gst (BTI_1250), gtt2 (BTI_1404), BTI_2610, BTI_3389, BTI_3478, BTI_3879, BTI_3948, BTI_5028, BTI_5463.
* R-S-Glutathione <=> R-S-Cysteinylglycine. R-S-Glutathione + H2O <=> R-S-Cysteinylglycine + L-Glutamate (R03916, EC 2.3.2.2). Catalysed by gamma-glutamyltranspeptidase / glutathione hydrolase: BTI_3096, ggt.
* R-S-Cysteinylglycine <=> S-Substituted L-cysteine. R-S-Cysteinylglycine + H2O <=> S-Substituted L-cysteine + Glycine (R04951, EC 3.4.11.1, 3.4.11.2). Catalysed by leucyl aminopeptidase: BTI_2862; aminopeptidase N: pepN, BTI_509.
* Glutathione disulfide <=> Glutathione. 2 Glutathione + NADP+ <=> Glutathione disulfide + NADPH + H+ (R00115, EC 1.8.1.7). Catalysed by glutathione reductase (NADPH): gor (BTI_3427).
* Glutathione <=> 5-Oxoproline + Cys-Gly. Glutathione <=> Cys-Gly + 5-Oxoproline (R11861, EC 4.3.2.7). Catalysed by glutathione-specific gamma-glutamylcyclotransferase: BTI_3117.
* Glutathione disulfide <=> Glutathione. Hydrogen peroxide + 2 Glutathione <=> Glutathione disulfide + 2 H2O (R00274, EC 1.11.1.9). Catalysed by glutathione peroxidase: BTI_1456.
* Glutathione disulfide <=> Glutathione. 2 Glutathione + ROOH <=> Glutathione disulfide + H2O + ROH (R12578, EC 1.11.1.27). Catalysed by glutaredoxin/glutathione-dependent peroxiredoxin: BTI_587.
* L-Fuculose 1-phosphate <=> Glycerone phosphate. L-Fuculose 1-phosphate <=> Glycerone phosphate + (S)-Lactaldehyde (R02262, EC 4.1.2.17). Catalysed by L-fuculose-phosphate aldolase: BTI_2878.
* L-Fucono-1,5-lactone <=> L-Fuconate. L-Fucono-1,5-lactone + H2O <=> L-Fuconate (R10689, EC 3.1.1.120). Catalysed by L-fucono-1,5-lactonase: BTI_5609.
* Nitroalkane <=> Nitrite. Ethylnitronate + Oxygen + Reduced FMN <=> Acetaldehyde + Nitrite + FMN + H2O (R00025, EC 1.13.12.16). Catalysed by nitronate monooxygenase: BTI_1272, BTI_1766, BTI_270, BTI_3402.
* Peptide <=> L-Proline. Peptide + H2O <=> L-Proline + Peptide (R00135, EC 3.4.11.5). Catalysed by proline iminopeptidase: pip (BTI_4527).
* Pyridoxal <=> Pyridoxal phosphate. Pyridoxal phosphate + H2O <=> Pyridoxal + Orthophosphate (R00173, EC 3.1.3.74). Catalysed by sugar-phosphatase / pyridoxal phosphatase: yigL.
* (R)-Malate <=> Pyruvate. (R)-Malate + NAD+ <=> Pyruvate + CO2 + NADH + H+ (R00215, EC 1.1.1.83). Catalysed by tartrate dehydrogenase/decarboxylase / D-malate dehydrogenase: BTI_4744.
* 4-Hydroxy-2-oxoglutarate <=> Glyoxylate. 4-Hydroxy-2-oxoglutarate <=> Pyruvate + Glyoxylate (R00470, EC 4.1.3.42). Catalysed by 2-dehydro-3-deoxyphosphogluconate aldolase / (4S)-4-hydroxy-2-oxoglutarate aldolase: eda.
* L-Asparagine <=> L-Aspartate. L-Asparagine + H2O <=> L-Aspartate + Ammonia (R00485, EC 3.5.1.1). Catalysed by L-asparaginase: ansA (BTI_1657); L-asparaginase / beta-aspartyl-peptidase: iaaA (BTI_3802).
* L-Asparagine <=> L-Aspartate. ATP + L-Aspartate + L-Glutamine + H2O <=> AMP + Diphosphate + L-Asparagine + L-Glutamate (R00578, EC 6.3.5.4). Catalysed by asparagine synthase (glutamine-hydrolysing): asnB (BTI_1883), asnB (BTI_3106), asnB (BTI_5312), asnB (BTI_5485).
* ITP <=> IDP. ITP + H2O <=> IDP + Orthophosphate (R00719, EC 3.6.1.73). Catalysed by inosine/xanthosine triphosphatase: BTI_1808.
* ITP <=> IMP. ITP + H2O <=> IMP + Diphosphate (R00720, EC 3.6.1.66). Catalysed by XTP/dITP diphosphohydrolase: rdgB.
* ITP <=> IDP. ATP + IDP <=> ADP + ITP (R00722, EC 2.7.4.6). Catalysed by nucleoside-diphosphate kinase: BTI_1724.
* Ethanol <=> Acetaldehyde. Ethanol + NADP+ <=> Acetaldehyde + NADPH + H+ (R00746, EC 1.1.1.2). Catalysed by alcohol dehydrogenase (NADP+): BTI_3567.
* Ethanol <=> Acetaldehyde. Ethanol + NAD+ <=> Acetaldehyde + NADH + H+ (R00754, EC 1.1.1.1). Catalysed by S-(hydroxymethyl)glutathione dehydrogenase / alcohol dehydrogenase: BTI_3001; alcohol dehydrogenase, propanol-preferring: BTI_5049, BTI_5072.
* Mannitol <=> D-Fructose. Mannitol + NAD+ <=> D-Fructose + NADH + H+ (R00868, EC 1.1.1.11). Catalysed by D-arabinitol 4-dehydrogenase: BTI_2981.
* D-Sorbitol <=> D-Fructose. D-Sorbitol + NAD+ <=> D-Fructose + NADH + H+ (R00875, EC 1.1.1.-). Catalysed by galactitol 2-dehydrogenase / sorbitol dehydrogenase: polS.
* D-Ribose <=> D-Ribose 5-phosphate. ATP + D-Ribose <=> ADP + D-Ribose 5-phosphate (R01051, EC 2.7.1.15). Catalysed by ribokinase: rbsK (BTI_2108), BTI_4933.
* ADP-ribose <=> D-Ribose 5-phosphate. ADP-ribose + H2O <=> AMP + D-Ribose 5-phosphate (R01054, EC 3.6.1.13, 3.6.1.-). Catalysed by ADP-ribose diphosphatase: BTI_2621.
* Butanal <=> Butanoyl-CoA. Butanal + CoA + NAD+ <=> Butanoyl-CoA + NADH + H+ (R01172, EC 1.2.1.10). Catalysed by acetaldehyde dehydrogenase: BTI_5185.
* O-Acetyl-L-homoserine <=> L-Homocysteine. O-Acetyl-L-homoserine + Hydrogen sulfide <=> L-Homocysteine + Acetate (R01287, EC 2.5.1.49). Catalysed by O-acetylhomoserine (thiol)-lyase: BTI_4542.
* Acyl-[acyl-carrier protein] <=> trans-2,3-Dehydroacyl-[acyl-carrier protein]. Acyl-[acyl-carrier protein] + NADP+ <=> trans-2,3-Dehydroacyl-[acyl-carrier protein] + NADPH + H+ (R01404, EC 1.3.1.10). Catalysed by enoyl-[acyl-carrier protein] reductase I: fabI.
* 5-Methylcytosine <=> Thymine. 5-Methylcytosine + H2O <=> Thymine + Ammonia (R01411, EC 3.5.4.1). Catalysed by cytosine/creatinine deaminase: BTI_5579.
* D-Xylose <=> D-Xylonolactone. D-Xylose + NAD+ <=> D-Xylonolactone + NADH + H+ (R01429, EC 1.1.1.175). Catalysed by D-xylose 1-dehydrogenase: BTI_643.
* D-Xylose <=> D-Xylulose (R01432, EC 5.3.1.5). Catalysed by xylose isomerase: xylA.
* Cob(I)alamin <=> Cobamide coenzyme. ATP + Cob(I)alamin <=> Triphosphate + Cobamide coenzyme (R01492, EC 2.5.1.17). Catalysed by cob(I)alamin adenosyltransferase: BTI_767; cob(I)alamin adenosyltransferase: cobO.
* Deoxycytidine <=> dCMP. dCMP + H2O <=> Deoxycytidine + Orthophosphate (R01664, EC 3.1.3.5, 3.1.3.89). Catalysed by 5'/3'-nucleotidase: surE; 5'-nucleotidase: BTI_1586.
* Pyridoxal <=> Pyridoxamine. Pyridoxamine + H2O + Oxygen <=> Pyridoxal + Ammonia + Hydrogen peroxide (R01710, EC 1.4.3.5). Catalysed by pyridoxamine 5'-phosphate oxidase: pdxH.
* Pyridoxal <=> Pyridoxine. Pyridoxine + Oxygen <=> Pyridoxal + Hydrogen peroxide (R01711, EC 1.4.3.5). Catalysed by pyridoxamine 5'-phosphate oxidase: pdxH.
* (R)-S-Lactoylglutathione <=> (R)-Lactate. (R)-S-Lactoylglutathione + H2O <=> Glutathione + (R)-Lactate (R01736, EC 3.1.2.6). Catalysed by hydroxyacylglutathione hydrolase: gloB (BTI_2487), BTI_278.
* 2-Keto-D-gluconic acid <=> D-Gluconic acid. D-Gluconic acid + NADP+ <=> 2-Keto-D-gluconic acid + NADPH + H+ (R01739, EC 1.1.1.215). Catalysed by glyoxylate/hydroxypyruvate/2-ketogluconate reductase: BTI_1171, ghrB.
* O-Acetyl-L-homoserine <=> L-Homoserine. Acetyl-CoA + L-Homoserine <=> CoA + O-Acetyl-L-homoserine (R01776, EC 2.3.1.31). Catalysed by homoserine O-acetyltransferase/O-succinyltransferase: metX.
* Quinate <=> 3-Dehydroquinate. Quinate + NAD+ <=> 3-Dehydroquinate + NADH + H+ (R01872, EC 1.1.1.24). Catalysed by quinate/shikimate dehydrogenase (NAD+): BTI_4389.
* D-Glucosamine <=> D-Glucosamine 6-phosphate. ATP + D-Glucosamine <=> ADP + D-Glucosamine 6-phosphate (R01961, EC 2.7.1.8). Catalysed by glucosamine kinase: BTI_240.
* O-Acetyl-L-homoserine <=> L-Homocysteine. O-Acetyl-L-homoserine + Thiosulfate + Thioredoxin + H+ <=> L-Homocysteine + Sulfite + Thioredoxin disulfide + Acetate (R02026). Catalysed by O-acetylhomoserine (thiol)-lyase: BTI_4542.
* Imidazole-4-acetaldehyde <=> Imidazole-4-acetate. Imidazole-4-acetaldehyde + NAD+ + H2O <=> Imidazole-4-acetate + NADH + H+ (R04065, EC 1.2.1.3). Catalysed by aldehyde dehydrogenase (NAD+): BTI_1765, BTI_2813.
* Nicotinamide-beta-riboside <=> Nicotinamide D-ribonucleotide. Nicotinamide D-ribonucleotide + H2O <=> Nicotinamide-beta-riboside + Orthophosphate (R02323, EC 3.1.3.5). Catalysed by 5'/3'-nucleotidase: surE.
* Nicotinamide D-ribonucleotide <=> NAD+. ATP + Nicotinamide D-ribonucleotide <=> Diphosphate + NAD+ (R00137, EC 2.7.7.18). Catalysed by nicotinate-nucleotide adenylyltransferase: BTI_2687.
* Nicotinamide D-ribonucleotide <=> Nicotinate D-ribonucleotide. Nicotinamide D-ribonucleotide + H2O <=> Nicotinate D-ribonucleotide + Ammonia (R02322, EC 3.5.1.42). Catalysed by nicotinamide-nucleotide amidase: BTI_646.
* 2,4-Diketo-3-deoxy-L-fuconate <=> (S)-Lactate. 2,4-Diketo-3-deoxy-L-fuconate + H2O <=> (S)-Lactate + Pyruvate (R10691, EC 3.7.1.26). Catalysed by 2,4-didehydro-3-deoxy-L-rhamnonate hydrolase: BTI_4543, BTI_5611.
* Deoxycytidine <=> Deoxyuridine. Deoxycytidine + H2O <=> Deoxyuridine + Ammonia (R02485, EC 3.5.4.5). Catalysed by cytidine deaminase: cdd.
* Deoxyuridine <=> dUMP. dUMP + H2O <=> Deoxyuridine + Orthophosphate (R02102, EC 3.1.3.5, 3.1.3.89). Catalysed by 5'/3'-nucleotidase: surE; 5'-nucleotidase: BTI_1586.
* Deoxyuridine <=> Uracil. Deoxyuridine + Orthophosphate <=> Uracil + 2-Deoxy-D-ribose 1-phosphate (R02484, EC 2.4.2.4). Catalysed by thymidine phosphorylase: deoA.
* (R)-Lactaldehyde <=> Methylglyoxal. (R)-Lactaldehyde + NAD+ <=> Methylglyoxal + NADH + H+ (R02527, EC 1.1.1.79). Catalysed by glyoxylate/hydroxypyruvate reductase: ghrA.
* (R)-S-Lactoylglutathione <=> Methylglyoxal. (R)-S-Lactoylglutathione <=> Glutathione + Methylglyoxal (R02530, EC 4.4.1.5). Catalysed by lactoylglutathione lyase: gloA (BTI_3125).

Name of this pathway: Metabolic pathways - Burkholderia thailandensis MSMB121
KEGG pathway btd01100
